Phosphatidate cytidylyltransferase  (Phosphatidate cytidylyltransferase 1, CDS1, UniProt O04928)

Organism: Arabidopsis thaliana
Cofactors: Magnesium
EC: 2.7.7.41

Reactions catalysed
Cytidine triphosphate + 1,2-Diacyl-sn-glycerol 3-phosphate => Pyrophosphate + a CDP-diacylglycerol 
Cytidine triphosphate + PA(16:0/16:0) => Pyrophosphate + CDP-DG(16:0/16:0)
Cytidine triphosphate + PA(16:0/18:0) => Pyrophosphate + CDP-DG(16:0/18:0)
Cytidine triphosphate + PA(16:0/18:1(9Z)) => Pyrophosphate + CDP-DG(16:0/18:1(9Z))
Cytidine triphosphate + PA(16:0/18:1(11Z)) => Pyrophosphate + CDP-DG(16:0/18:1(11Z))
Cytidine triphosphate + PA(16:0/18:2(9Z,12Z)) => Pyrophosphate + CDP-DG(16:0/18:2(9Z,12Z))
Cytidine triphosphate + PA(16:0/18:3(6Z,9Z,12Z)) => Pyrophosphate + CDP-DG(16:0/18:3(6Z,9Z,12Z))
Cytidine triphosphate + PA(16:0/18:3(9Z,12Z,15Z)) => Pyrophosphate + CDP-DG(16:0/18:3(9Z,12Z,15Z))
Cytidine triphosphate + PA(16:0/20:0) => Pyrophosphate + CDP-DG(16:0/20:0)
Cytidine triphosphate + PA(16:0/20:1(11Z)) => Pyrophosphate + CDP-DG(16:0/20:1(11Z))
Cytidine triphosphate + PA(16:0/20:1(13Z)) => Pyrophosphate + CDP-DG(16:0/20:1(13Z))
Cytidine triphosphate + PA(16:0/22:0) => Pyrophosphate + CDP-DG(16:0/22:0)
Cytidine triphosphate + PA(16:0/22:1(13Z)) => Pyrophosphate + CDP-DG(16:0/22:1(13Z))
Cytidine triphosphate + PA(18:0/18:0) => Pyrophosphate + CDP-DG(18:0/18:0)
Cytidine triphosphate + PA(18:0/18:1(9Z)) => Pyrophosphate + CDP-DG(18:0/18:1(9Z))
Cytidine triphosphate + PA(18:0/18:1(11Z)) => Pyrophosphate + CDP-DG(18:0/18:1(11Z))
Cytidine triphosphate + PA(18:0/18:2(9Z,12Z)) => Pyrophosphate + CDP-DG(18:0/18:2(9Z,12Z))
Cytidine triphosphate + PA(18:0/18:3(6Z,9Z,12Z)) => Pyrophosphate + CDP-DG(18:0/18:3(6Z,9Z,12Z))
Cytidine triphosphate + PA(18:0/18:3(9Z,12Z,15Z)) => Pyrophosphate + CDP-DG(18:0/18:3(9Z,12Z,15Z))
Cytidine triphosphate + PA(18:0/20:0) => Pyrophosphate + CDP-DG(18:0/20:0)
Cytidine triphosphate + PA(18:0/20:1(11Z)) => Pyrophosphate + CDP-DG(18:0/20:1(11Z))
Cytidine triphosphate + PA(18:0/20:1(13Z)) => Pyrophosphate + CDP-DG(18:0/20:1(13Z))
Cytidine triphosphate + PA(18:0/22:0) => Pyrophosphate + CDP-DG(18:0/22:0)
Cytidine triphosphate + PA(18:0/22:1(13Z)) => Pyrophosphate + CDP-DG(18:0/22:1(13Z))
Cytidine triphosphate + PA(18:1(9Z)/18:1(9Z)) => Pyrophosphate + CDP-DG(18:1(9Z)/18:1(9Z))
Cytidine triphosphate + PA(18:1(9Z)/18:1(11Z)) => Pyrophosphate + CDP-DG(18:1(9Z)/18:1(11Z))
Cytidine triphosphate + PA(18:1(9Z)/18:2(9Z,12Z)) => Pyrophosphate + CDP-DG(18:1(9Z)/18:2(9Z,12Z))
Cytidine triphosphate + PA(18:1(9Z)/18:3(6Z,9Z,12Z)) => Pyrophosphate + CDP-DG(18:1(9Z)/18:3(6Z,9Z,12Z))
Cytidine triphosphate + PA(18:1(9Z)/18:3(9Z,12Z,15Z)) => Pyrophosphate + CDP-DG(18:1(9Z)/18:3(9Z,12Z,15Z))
Cytidine triphosphate + PA(18:1(9Z)/20:0) => Pyrophosphate + CDP-DG(18:1(9Z)/20:0)
Cytidine triphosphate + PA(18:1(9Z)/20:1(11Z)) => Pyrophosphate + CDP-DG(18:1(9Z)/20:1(11Z))
Cytidine triphosphate + PA(18:1(9Z)/20:1(13Z)) => Pyrophosphate + CDP-DG(18:1(9Z)/20:1(13Z))
Cytidine triphosphate + PA(18:1(9Z)/22:0) => Pyrophosphate + CDP-DG(18:1(9Z)/22:0)
Cytidine triphosphate + PA(18:1(9Z)/22:1(13Z)) => Pyrophosphate + CDP-DG(18:1(9Z)/22:1(13Z))
Cytidine triphosphate + PA(18:1(11Z)/18:1(11Z)) => Pyrophosphate + CDP-DG(18:1(11Z)/18:1(11Z))
Cytidine triphosphate + PA(18:1(11Z)/18:2(9Z,12Z)) => Pyrophosphate + CDP-DG(18:1(11Z)/18:2(9Z,12Z))
Cytidine triphosphate + PA(18:1(11Z)/18:3(6Z,9Z,12Z)) => Pyrophosphate + CDP-DG(18:1(11Z)/18:3(6Z,9Z,12Z))
Cytidine triphosphate + PA(18:1(11Z)/18:3(9Z,12Z,15Z)) => Pyrophosphate + CDP-DG(18:1(11Z)/18:3(9Z,12Z,15Z))
Cytidine triphosphate + PA(18:1(11Z)/20:0) => Pyrophosphate + CDP-DG(18:1(11Z)/20:0)
Cytidine triphosphate + PA(18:1(11Z)/20:1(11Z)) => Pyrophosphate + CDP-DG(18:1(11Z)/20:1(11Z))
Cytidine triphosphate + PA(18:1(11Z)/20:1(13Z)) => Pyrophosphate + CDP-DG(18:1(11Z)/20:1(13Z))
Cytidine triphosphate + PA(18:1(11Z)/22:0) => Pyrophosphate + CDP-DG(18:1(11Z)/22:0)
Cytidine triphosphate + PA(18:1(11Z)/22:1(13Z)) => Pyrophosphate + CDP-DG(18:1(11Z)/22:1(13Z))
Cytidine triphosphate + PA(18:2(9Z,12Z)/18:2(9Z,12Z)) => Pyrophosphate + CDP-DG(18:2(9Z,12Z)/18:2(9Z,12Z))
Cytidine triphosphate + PA(18:2(9Z,12Z)/18:3(6Z,9Z,12Z)) => Pyrophosphate + CDP-DG(18:2(9Z,12Z)/18:3(6Z,9Z,12Z))
Cytidine triphosphate + PA(18:2(9Z,12Z)/18:3(9Z,12Z,15Z)) => Pyrophosphate + CDP-DG(18:2(9Z,12Z)/18:3(9Z,12Z,15Z))
Cytidine triphosphate + PA(18:2(9Z,12Z)/20:0) => Pyrophosphate + CDP-DG(18:2(9Z,12Z)/20:0)
Cytidine triphosphate + PA(18:2(9Z,12Z)/20:1(11Z)) => Pyrophosphate + CDP-DG(18:2(9Z,12Z)/20:1(11Z))
Cytidine triphosphate + PA(18:2(9Z,12Z)/20:1(13Z)) => Pyrophosphate + CDP-DG(18:2(9Z,12Z)/20:1(13Z))
Cytidine triphosphate + PA(18:2(9Z,12Z)/22:0) => Pyrophosphate + CDP-DG(18:2(9Z,12Z)/22:0)
Cytidine triphosphate + PA(18:2(9Z,12Z)/22:1(13Z)) => Pyrophosphate + CDP-DG(18:2(9Z,12Z)/22:1(13Z))
Cytidine triphosphate + PA(18:3(6Z,9Z,12Z)/18:3(6Z,9Z,12Z)) => Pyrophosphate + CDP-DG(18:3(6Z,9Z,12Z)/18:3(6Z,9Z,12Z))
Cytidine triphosphate + PA(18:3(6Z,9Z,12Z)/18:3(9Z,12Z,15Z)) => Pyrophosphate + CDP-DG(18:3(6Z,9Z,12Z)/18:3(9Z,12Z,15Z))
Cytidine triphosphate + PA(18:3(6Z,9Z,12Z)/20:0) => Pyrophosphate + CDP-DG(18:3(6Z,9Z,12Z)/20:0)
Cytidine triphosphate + PA(18:3(6Z,9Z,12Z)/20:1(11Z)) => Pyrophosphate + CDP-DG(18:3(6Z,9Z,12Z)/20:1(11Z))
Cytidine triphosphate + PA(18:3(6Z,9Z,12Z)/20:1(13Z)) => Pyrophosphate + CDP-DG(18:3(6Z,9Z,12Z)/20:1(13Z))
Cytidine triphosphate + PA(18:3(6Z,9Z,12Z)/22:0) => Pyrophosphate + CDP-DG(18:3(6Z,9Z,12Z)/22:0)
Cytidine triphosphate + PA(18:3(6Z,9Z,12Z)/22:1(13Z)) => Pyrophosphate + CDP-DG(18:3(6Z,9Z,12Z)/22:1(13Z))
Cytidine triphosphate + PA(18:3(9Z,12Z,15Z)/18:3(9Z,12Z,15Z)) => Pyrophosphate + CDP-DG(18:3(9Z,12Z,15Z)/18:3(9Z,12Z,15Z))
Cytidine triphosphate + PA(18:3(9Z,12Z,15Z)/20:0) => Pyrophosphate + CDP-DG(18:3(9Z,12Z,15Z)/20:0)
Cytidine triphosphate + PA(18:3(9Z,12Z,15Z)/20:1(11Z)) => Pyrophosphate + CDP-DG(18:3(9Z,12Z,15Z)/20:1(11Z))
Cytidine triphosphate + PA(18:3(9Z,12Z,15Z)/20:1(13Z)) => Pyrophosphate + CDP-DG(18:3(9Z,12Z,15Z)/20:1(13Z))
Cytidine triphosphate + PA(18:3(9Z,12Z,15Z)/22:0) => Pyrophosphate + CDP-DG(18:3(9Z,12Z,15Z)/22:0)
Cytidine triphosphate + PA(18:3(9Z,12Z,15Z)/22:1(13Z)) => Pyrophosphate + CDP-DG(18:3(9Z,12Z,15Z)/22:1(13Z))
Cytidine triphosphate + PA(20:0/20:0) => Pyrophosphate + CDP-DG(20:0/20:0)
Cytidine triphosphate + PA(20:0/20:1(11Z)) => Pyrophosphate + CDP-DG(20:0/20:1(11Z))
Cytidine triphosphate + PA(20:0/20:1(13Z)) => Pyrophosphate + CDP-DG(20:0/20:1(13Z))
Cytidine triphosphate + PA(20:0/22:0) => Pyrophosphate + CDP-DG(20:0/22:0)
Cytidine triphosphate + PA(20:0/22:1(13Z)) => Pyrophosphate + CDP-DG(20:0/22:1(13Z))
Cytidine triphosphate + PA(20:1(11Z)/20:1(11Z)) => Pyrophosphate + CDP-DG(20:1(11Z)/20:1(11Z))
Cytidine triphosphate + PA(20:1(11Z)/20:1(13Z)) => Pyrophosphate + CDP-DG(20:1(11Z)/20:1(13Z))
Cytidine triphosphate + PA(20:1(11Z)/22:0) => Pyrophosphate + CDP-DG(20:1(11Z)/22:0)
Cytidine triphosphate + PA(20:1(11Z)/22:1(13Z)) => Pyrophosphate + CDP-DG(20:1(11Z)/22:1(13Z))
Cytidine triphosphate + PA(20:1(13Z)/20:1(13Z)) => Pyrophosphate + CDP-DG(20:1(13Z)/20:1(13Z))
Cytidine triphosphate + PA(20:1(13Z)/22:0) => Pyrophosphate + CDP-DG(20:1(13Z)/22:0)
Cytidine triphosphate + PA(20:1(13Z)/22:1(13Z)) => Pyrophosphate + CDP-DG(20:1(13Z)/22:1(13Z))
Cytidine triphosphate + PA(22:0/22:0) => Pyrophosphate + CDP-DG(22:0/22:0)
Cytidine triphosphate + PA(22:0/22:1(13Z)) => Pyrophosphate + CDP-DG(22:0/22:1(13Z))
Cytidine triphosphate + PA(22:1(13Z)/22:1(13Z)) => Pyrophosphate + CDP-DG(22:1(13Z)/22:1(13Z))

Function
May be involved in the synthesis of minor phospholipids and in modulation of IP3-mediated signal transduction.